Pathway: Pantothenate and CoA biosynthesis - Hyphomicrobium denitrificans 1NES1
KEGG pathway hdt00770
Organism: Hyphomicrobium denitrificans 1NES1 (Prokaryotes > Bacteria > Alphaproteobacteria > Hyphomicrobium)
The steps and any description are KEGG's general ones. This genome's genes are matched to them by orthology.
Only part of this genome's gene assignments is listed here.
Class: Metabolism > Metabolism of cofactors and vitamins

[Coenzyme A biosynthesis, pantothenate => CoA (module M00120, complete in this genome)]
1) Pantothenate => D-4'-Phosphopantothenate. ATP + Pantothenate <=> ADP + D-4'-Phosphopantothenate (R03018, EC 2.7.1.33). Catalysed by type I pantothenate kinase: HYPDE_39788.
2) D-4'-Phosphopantothenate => (R)-4'-Phosphopantothenoyl-L-cysteine. CTP + D-4'-Phosphopantothenate + L-Cysteine <=> CMP + Diphosphate + (R)-4'-Phosphopantothenoyl-L-cysteine (R04231, EC 6.3.2.5). Catalysed by phosphopantothenoylcysteine decarboxylase / phosphopantothenate---cysteine ligase: HYPDE_41663.
3) (R)-4'-Phosphopantothenoyl-L-cysteine => Pantetheine 4'-phosphate. (R)-4'-Phosphopantothenoyl-L-cysteine <=> Pantetheine 4'-phosphate + CO2 (R03269, EC 4.1.1.36). Catalysed by phosphopantothenoylcysteine decarboxylase / phosphopantothenate---cysteine ligase: HYPDE_41663.
4) Pantetheine 4'-phosphate <=> Dephospho-CoA. ATP + Pantetheine 4'-phosphate <=> Diphosphate + Dephospho-CoA (R03035, EC 2.7.7.3). Catalysed by pantetheine-phosphate adenylyltransferase: HYPDE_33798.
5) Dephospho-CoA => CoA. ATP + Dephospho-CoA <=> ADP + CoA (R00130, EC 2.7.1.24). Catalysed by dephospho-CoA kinase: coaE (HYPDE_39693).

[Pantothenate biosynthesis, valine/L-aspartate => pantothenate (module M00119, partly present)]
1) L-Valine <=> 3-Methyl-2-oxobutanoic acid. L-Valine + 2-Oxoglutarate <=> 3-Methyl-2-oxobutanoic acid + L-Glutamate (R01214, EC 2.6.1.42). Catalysed by branched-chain amino acid aminotransferase: HYPDE_36083.
2) 3-Methyl-2-oxobutanoic acid => 2-Dehydropantoate. 5,10-Methylenetetrahydrofolate + 3-Methyl-2-oxobutanoic acid + H2O <=> Tetrahydrofolate + 2-Dehydropantoate (R01226, EC 2.1.2.11). Catalysed by 3-methyl-2-oxobutanoate hydroxymethyltransferase: panB (HYPDE_27768).
3) 2-Dehydropantoate <=> (R)-Pantoate. (R)-Pantoate + NADP+ <=> 2-Dehydropantoate + NADPH + H+ (R02472, EC 1.1.1.169). Catalysed by 2-dehydropantoate 2-reductase: HYPDE_37728.
4) New starting compound: L-Aspartate => beta-Alanine. Reaction R00489.
5) (R)-Pantoate + beta-Alanine => Pantothenate. ATP + (R)-Pantoate + beta-Alanine <=> AMP + Diphosphate + Pantothenate (R02473, EC 6.3.2.1). Catalysed by pantoate--beta-alanine ligase: panC (HYPDE_35303).

[Further reactions]
- Pantetheine 4'-phosphate <=> Dephospho-CoA. Dephospho-CoA + H2O <=> Pantetheine 4'-phosphate + AMP (R03036, EC 3.6.1.9). Catalysed by nucleoside triphosphate diphosphatase: mazG (HYPDE_30343).
- CoA + Apo-[acyl-carrier protein] => Acyl-carrier protein + Adenosine 3',5'-bisphosphate. CoA + Apo-[acyl-carrier protein] <=> Adenosine 3',5'-bisphosphate + Acyl-carrier protein (R01625, EC 2.7.8.7). Catalysed by holo-[acyl-carrier protein] synthase: HYPDE_34153.
- Pyruvate => (S)-2-Acetolactate. (S)-2-Acetolactate + CO2 <=> 2 Pyruvate (R00226, EC 2.2.1.6). Catalysed by acetolactate synthase I/II/III large subunit: HYPDE_33398; acetolactate synthase I/III small subunit: HYPDE_33383.
- (S)-2-Acetolactate => (R)-2,3-Dihydroxy-3-methylbutanoate. (R)-2,3-Dihydroxy-3-methylbutanoate + NADP+ <=> (S)-2-Acetolactate + NADPH + H+ (R04439, EC 1.1.1.86). Catalysed by ketol-acid reductoisomerase: HYPDE_33373.
- (R)-2,3-Dihydroxy-3-methylbutanoate => 3-Methyl-2-oxobutanoic acid. (R)-2,3-Dihydroxy-3-methylbutanoate <=> 3-Methyl-2-oxobutanoic acid + H2O (R04441, EC 4.2.1.9). Catalysed by dihydroxy-acid dehydratase: HYPDE_25908, HYPDE_29293.
- Pantetheine => Pantetheine 4'-phosphate. ATP + Pantetheine <=> ADP + Pantetheine 4'-phosphate (R02971, EC 2.7.1.33). Catalysed by type I pantothenate kinase: HYPDE_39788.
- N-((R)-Pantothenoyl)-L-cysteine => (R)-4'-Phosphopantothenoyl-L-cysteine. ATP + N-((R)-Pantothenoyl)-L-cysteine <=> ADP + (R)-4'-Phosphopantothenoyl-L-cysteine (R04391, EC 2.7.1.33). Catalysed by type I pantothenate kinase: HYPDE_39788.

[Modules complete in this genome]
- Valine/isoleucine biosynthesis, pyruvate => valine / 2-oxobutanoate => isoleucine (M00019)
- Coenzyme A biosynthesis, pantothenate => CoA (M00120)
